Path2Models BMID000000141720: Propanoate metabolism
Organism: Pseudoalteromonas atlantica (strain T6c / ATCC BAA-1087)
20 reactions and 27 genes.
The model assigns no subsystems; reactions are grouped by the KEGG pathway of their KEGG reaction, so a group may be only a fragment of its pathway. Arrows are two-way because the pipeline did not curate directions.

1. Acetyl-CoA:acetyl-CoA C-acetyltransferase (MNXR341_i), EC 2.3.1.16, 2.3.1.9
   CoA + acetoacetyl-CoA(4-) ⇌ 2 acetyl-CoA(4-)  (intracellular)
   Genes: Patl_1917 or Patl_2923

2. 3-Oxopropanoate:NAD+ oxidoreductase (decarboxylating, CoA-acetylating) (MNXR3607_i), EC 1.2.1.-, 1.2.1.18, 1.2.1.27
   CoA + 3-oxopropanoate + NAD(+) ⇌ NADH(2-) + CO(2) + acetyl-CoA(4-)  (intracellular)
   Genes: Patl_0948 or MetaCyc_GHGT_963_MONOMER

3. 3-Oxopropanoate:NADP+ oxidoreductase (decarboxylating, CoA-acetylating) (MNXR5704_i), EC 1.2.1.-, 1.2.1.18
   CO(2) + acetyl-CoA(4-) + NADPH ⇌ CoA + 3-oxopropanoate + NADP(+)  (intracellular)
   Genes: Patl_0948

4. 3-oxopropanoate:NADP+ oxidoreductase (CoA-malonylating) (MNXR8994_i), EC 1.2.1.-, 1.2.1.18, 1.2.1.75
   H(+) + malonyl-CoA(5-) + NADPH ⇌ CoA + 3-oxopropanoate + NADP(+)  (intracellular)
   Genes: Patl_0948

5. Acetyl-CoA:carbon-dioxide ligase (ADP-forming) (MNXR358_i), EC 6.4.1.2
   H(+) + malonyl-CoA(5-) + ADP + phosphate ⇌ acetyl-CoA(4-) + ATP + bicarbonate  (intracellular)
   Genes: Patl_0089 or Patl_0090 or Patl_1265 or Patl_1605

6. (S)-Methylmalonate semialdehyde:NAD+ oxidoreductase (CoA-propanoylating) (MNXR3609_i), EC 1.2.1.27
   CoA + NAD(+) + (S)-methylmalonate semialdehyde ⇌ NADH(2-) + CO(2) + propionyl-CoA(4-)  (intracellular)
   Genes: Patl_0948

7. 3-Oxopropanoate:NAD+ oxidoreductase (decarboxylating, CoA-acetylating) (MNXR15324_i), EC 1.2.1.18
   H(+) + NADH(2-) + (R)-methylmalonyl-CoA(5-) ⇌ CoA + NAD(+) + (S)-methylmalonate semialdehyde  (intracellular)
   Genes: Patl_0948

8. propanoyl-CoA:phosphate propanoyltransferase (MNXR4501_i), EC 2.3.1.8, 2.3.1.n10
   CoA + propanoyl phosphate ⇌ propionyl-CoA(4-) + phosphate  (intracellular)
   Genes: Patl_2591

9. Propionyladenylate:CoA propionyltransferase (MNXR5630_i), EC 6.2.1.1, 6.2.1.17
   H(+) + AMP + propionyl-CoA(4-) ⇌ CoA + propanoyl-AMP(1-)  (intracellular)
   Genes: Patl_0521

10. ATP:propanoate adenylyltransferase (MNXR5887_i), EC 2.8.3.1, 6.2.1.1, 6.2.1.17
   H(+) + ATP + propionate ⇌ diphosphate(3-) + propanoyl-AMP(1-)  (intracellular)
   Genes: Patl_0521

11. propanoyl-CoA:oxaloacetate C-propanoyltransferase (thioester-hydrolysing, 1-carboxyethyl-forming) (MNXR3444_i), EC 2.3.3.5, 4.1.3.31
   H2O + oxaloacetate + propionyl-CoA(4-) ⇌ H(+) + (2R,3S)-2-methylcitrate + CoA  (intracellular)
   Genes: Patl_1420

12. Propanoyl-CoA:(acceptor) 2,3-oxidoreductase (MNXR59645_i), EC 1.3.8.7, 1.3.99.3
   Electron-transferring flavoprotein + propionyl-CoA(4-) ⇌ a reduced electron-transfer flavoprotein + acryloyl-CoA(4-)  (intracellular)
   Genes: Patl_1688 or Patl_1812 or Patl_3783

13. 3-Hydroxypropionyl-CoA hydro-lyase (MNXR4458_i), EC 4.2.1.116, 4.2.1.17
   H2O + acryloyl-CoA(4-) ⇌ 3-hydroxypropanoyl-CoA(4-)  (intracellular)
   Genes: Patl_0201 or Patl_0587 or Patl_1370 or Patl_1664

14. glycerone-phosphate phosphate-lyase (methylglyoxal-forming) (MNXR3520_i), EC 4.2.3.3
   methylglyoxal + phosphate ⇌ glycerone phosphate  (intracellular)
   Genes: Patl_0985 or MetaCyc_GHGT_1000_MONOMER

15. ATP:propanoate phosphotransferase (MNXR4375_i), EC 2.7.2.1, 2.7.2.15
   ATP + propionate ⇌ propanoyl phosphate + ADP  (intracellular)
   Genes: Patl_2590

16. 1-aminocyclopropane-1-carboxylate aminohydrolase (isomerizing) (MNXR8529_i), EC 3.5.99.7
   NH4(+) + 2-oxobutanoate ⇌ 1-aminocyclopropanecarboxylic acid zwitterion + H2O  (intracellular)
   Genes: Patl_0753

17. Succinate:CoA ligase (ADP-forming) (MNXR4958_i), EC 6.2.1.4, 6.2.1.5
   ADP + phosphate + succinyl-CoA(5-) ⇌ CoA + succinate(2-) + ATP  (intracellular)
   Genes: Patl_1801 or Patl_1802

18. (2S,3R)-3-hydroxybutane-1,2,3-tricarboxylate pyruvate-lyase (succinate-forming) (MNXR3442_i), EC 4.1.3.30
   pyruvate + succinate(2-) ⇌ (2S,3R)-3-hydroxybutane-1,2,3-tricarboxylate  (intracellular)
   Genes: Patl_1419 or MetaCyc_GHGT_1448_MONOMER

19. (2S,3R)-3-Hydroxybutane-1,2,3-tricarboxylate hydro-lyase (MNXR3548_i), EC 4.2.1.99
   (2S,3R)-3-hydroxybutane-1,2,3-tricarboxylate ⇌ (Z)-but-2-ene-1,2,3-tricarboxylate + H2O  (intracellular)
   Genes: Patl_3428

20. Succinate:CoA ligase (GDP-forming) (MNXR55927_i), EC 6.2.1.4
   H(+) + CoA + succinate(2-) + GTP ⇌ GDP(2-) + phosphate + succinyl-CoA(5-)  (intracellular)
   Genes: Patl_1801 or Patl_1802